RECON4_modified (SysBioChalmers/EnzymeConstrained_humanModels): Glycosphingolipid metabolism
Organism: an organism or community that the file does not name
27 reactions and 78 genes.

- glucosylceramide pool + H2O => ceramide pool + glucose in the lysosome. HMR_0787 (EC 3.2.1.45), encoded by GBA or SAPCD1.
- dehydroepiandrosterone sulfate + H2O => dehydroepiandrosterone + sulfate in the cytosol. HMR_0794 (EC 3.1.6.2), encoded by STS.
- H2O + SM pool => ceramide pool + phosphocholine in the lysosome. HMR_0797 (EC 3.1.4.12), encoded by SMPD3 or SMPD2 or SMPD4 or SMPD1 or ENPP7.
- globoside + H2O => globotriaosylceramide + N-acetylgalactosamine in the lysosome. Beta-N-Acetylhexosaminidase (EC 3.2.1.52), encoded by HEXB or HEXDC or HEXA.
- globotriaosylceramide + H2O => galactose + LacCer pool in the lysosome. HMR_0804 (EC 3.2.1.52), encoded by HEXB or HEXDC or HEXA.
- GM1 + H2O => galactose + GM2 in the lysosome. HMR_0832 (EC 3.2.1.23), encoded by GLB1.
- GM2 + GM2A => GM2A-GM2 in the lysosome. HMR 0835, encoded by GM2A.
- GM2A-GM2 + H2O => GM2A + GM3 + N-acetylgalactosamine in the lysosome. Beta-N-Acetylhexosaminidase (EC 3.2.1.52), encoded by HEXB or HEXDC or HEXA.
- GM3 + H2O => LacCer pool + N-acetylneuraminate in the lysosome. HMR_0826 (EC 3.2.1.18), encoded by NEU2 or NEU3 or NEU4 or NEU1 or NEU1 or NEU1.
- H2O + GM4 => D-galactosyl-N-acylsphingosine + N-acetylneuraminate in the lysosome. HMR_0834 (EC 3.2.1.18), encoded by NEU2 or TICRR or NEU3 or NEU4 or NEU1.
- D-galactosyl-N-acylsphingosine + PAPS => PAP + sulfatide in the lysosome. HMR_0792 (EC 2.8.2.11), encoded by GAL3ST1.
- H2O + sulfatide => D-galactosyl-N-acylsphingosine + sulfate in the lysosome. HMR_0790 (EC 3.1.6.8), encoded by ARSD or ARSA or ARSE.
- D-galactosyl-N-acylsphingosine + H2O => ceramide pool + glucose in the lysosome. Galactosylceramidase (EC 3.2.1.46), encoded by GALC.
- H2O + psychosine => galactose + sphingosine in the lysosome. HMR_0914 (EC 3.2.1.46), encoded by GALC.
- PAPS + psychosine <=> PAP + psychosine sulfate in the cytosol. HMR_0915 (EC 2.8.2.11), encoded by GAL3ST1.
- ceramide pool + UDP-galactose => D-galactosyl-N-acylsphingosine + UDP in the cytosol. HMR_0919 (EC 2.4.1.45), encoded by UGT8.
- D-galactosyl-N-acylsphingosine + UDP-galactose => digalactosylceramide + UDP in the cytosol. HMR_0924 (EC 2.4.1.-), encoded by GLT8D1 or B4GALT7 or PIGV or PIGB or POMGNT1 or B4GALT1 or UGGT2 or GALNTL5 or GALNT7 or B4GALT2 or A4GNT or B4GALT6 or PIGZ or GLT8D2 or B4GALT4 or GCNT7 or STT3A or UGGT1 or B4GALNT3 or PIGM or OGT or GBGT1 or B3GNT7 or B4GALT5 or B4GALT3 or B3GALT2 or B3GALNT2 or POGLUT1 or STT3B or B4GALNT2 or MGAT5B or B3GNT2 or B3GALT1 or FUT9 or FUT10 or B3GNTL1 or B3GNT4 or B3GNT5 or B3GNT8 or B3GNT3 or FUT7 or B4GALNT4 or B3GALT5 or B3GLCT or ALG1L or FUT4 or FUT11 or B3GNT6 or GLT6D1 or MGAT4D or ENSG00000205318 or B3GNT9 or ALG1L2 or LOC100288842.
- ceramide pool + UDP-galactose => D-galactosyl-N-acylsphingosine + UDP in the Golgi apparatus. HMR_0920 (EC 2.4.1.45), encoded by UGT8.
- D-galactosyl-N-acylsphingosine + UDP-galactose => digalactosylceramide + UDP in the Golgi apparatus. HMR_0925 (EC 2.4.1.-), encoded by GLT8D1 or B4GALT7 or PIGV or PIGB or POMGNT1 or B4GALT1 or UGGT2 or GALNTL5 or GALNT7 or B4GALT2 or A4GNT or B4GALT6 or PIGZ or GLT8D2 or B4GALT4 or GCNT7 or STT3A or UGGT1 or B4GALNT3 or PIGM or OGT or GBGT1 or B3GNT7 or B4GALT5 or B4GALT3 or B3GALT2 or B3GALNT2 or POGLUT1 or STT3B or B4GALNT2 or MGAT5B or B3GNT2 or B3GALT1 or FUT9 or FUT10 or B3GNTL1 or B3GNT4 or B3GNT5 or B3GNT8 or B3GNT3 or FUT7 or B4GALNT4 or B3GALT5 or B3GLCT or ALG1L or FUT4 or FUT11 or B3GNT6 or GLT6D1 or MGAT4D or ENSG00000205318 or B3GNT9 or ALG1L2 or LOC100288842.
- ceramide pool + UDP-galactose => D-galactosyl-N-acylsphingosine + UDP in the endoplasmic reticulum. HMR_0921 (EC 2.4.1.45), encoded by UGT8.
- glucosylceramide pool + UDP-galactose => LacCer pool + UDP in the cytosol. HMR_0926 (EC 2.4.1.-), encoded by GLT8D1 or B4GALT7 or PIGV or PIGB or POMGNT1 or B4GALT1 or UGGT2 or GALNTL5 or GALNT7 or B4GALT2 or A4GNT or B4GALT6 or PIGZ or GLT8D2 or B4GALT4 or GCNT7 or STT3A or UGGT1 or B4GALNT3 or PIGM or OGT or GBGT1 or B3GNT7 or B4GALT5 or B4GALT3 or B3GALT2 or B3GALNT2 or POGLUT1 or STT3B or B4GALNT2 or MGAT5B or B3GNT2 or B3GALT1 or FUT9 or FUT10 or B3GNTL1 or B3GNT4 or B3GNT5 or B3GNT8 or B3GNT3 or FUT7 or B4GALNT4 or B3GALT5 or B3GLCT or ALG1L or FUT4 or FUT11 or B3GNT6 or GLT6D1 or MGAT4D or ENSG00000205318 or B3GNT9 or ALG1L2 or LOC100288842.
- UDP-galactose + ceramide pool => H+ + UDP + D-galactosyl-N-acylsphingosine in the extracellular. N-Acylsphingosine Galactosyltransferase (EC 2.4.1.47), no gene assigned. PMID 423891, 9125199.
- UDP-galactose + ceramide pool => H+ + UDP + D-galactosyl-N-acylsphingosine in the nucleus. N-Acylsphingosine Galactosyltransferase (EC 2.4.1.47), no gene assigned. PMID 423891, 9125199.
- glucosylceramide pool + UDP-galactose => H+ + LacCer pool + UDP in the cytosol. RE2680 (EC 5.1.99.4), no gene assigned. PMID 11172001.
- glucosylceramide pool + UDP-galactose => H+ + LacCer pool + UDP in the Golgi apparatus. RE2680G (EC 5.1.99.4), encoded by B4GALT6. PMID 11172001.
- PAPS + psychosine => H+ + PAP + psychosine sulfate in the Golgi apparatus. Galactosylceramide Sulfotransferase (EC 2.8.2.11), encoded by GAL3ST1. PMID 1330860.
- PAPS + Galactosyl Glucosyl Ceramide => PAP + lactosylceramide sulfate in the Golgi apparatus. Galactosylceramide Sulfotransferase (EC 2.8.2.11), encoded by GAL3ST1. PMID 1330860.